# Carbon fixation in photosynthetic organisms - Corynebacterium ulcerans 0102
KEGG pathway cue00710
Organism: Corynebacterium ulcerans 0102 (Prokaryotes > Bacteria > Actinomycetota > Corynebacterium)
The steps and any description are KEGG's general ones. This genome's genes are matched to them by orthology.
Class: Metabolism > Energy metabolism

CAM (Crassulacean acid metabolism), dark (module M00168, complete in this genome)
1) Phosphoenolpyruvate + CO2 => Oxaloacetate. Orthophosphate + Oxaloacetate <=> H2O + Phosphoenolpyruvate + CO2 (R00345, EC 4.1.1.31). Catalysed by phosphoenolpyruvate carboxylase: ppc (CULC0102_1334).
2) Oxaloacetate => (S)-Malate. (S)-Malate + NAD+ <=> Oxaloacetate + NADH + H+ (R00342, EC 1.1.1.37). Catalysed by malate dehydrogenase: mdh (CULC0102_1811).

Reductive pentose phosphate cycle (Calvin cycle) (module M00165, partly present)
1) CO2 + D-Ribulose 1,5-bisphosphate => 3-Phospho-D-glycerate. Reaction R00024. No gene is listed for this step.
2) 3-Phospho-D-glycerate => 3-Phospho-D-glyceroyl phosphate. ATP + 3-Phospho-D-glycerate <=> ADP + 3-Phospho-D-glyceroyl phosphate (R01512, EC 2.7.2.3). Catalysed by phosphoglycerate kinase: pgk (CULC0102_1336).
3) 3-Phospho-D-glyceroyl phosphate => D-Glyceraldehyde 3-phosphate. D-Glyceraldehyde 3-phosphate + Orthophosphate + NAD+ <=> 3-Phospho-D-glyceroyl phosphate + NADH + H+ (R01061, EC 1.2.1.12). Catalysed by glyceraldehyde 3-phosphate dehydrogenase (phosphorylating): gapB (CULC0102_0848), gapA (CULC0102_1337).
4) D-Glyceraldehyde 3-phosphate <=> Glycerone phosphate (R01015, EC 5.3.1.1). Catalysed by triosephosphate isomerase (TIM): tpi (CULC0102_1335).
5) D-Glyceraldehyde 3-phosphate + Glycerone phosphate => D-Fructose 1,6-bisphosphate. D-Fructose 1,6-bisphosphate <=> Glycerone phosphate + D-Glyceraldehyde 3-phosphate (R01068, EC 4.1.2.13). Catalysed by fructose-bisphosphate aldolase, class II: fba (CULC0102_2084).
6) D-Fructose 1,6-bisphosphate => D-Fructose 6-phosphate. D-Fructose 1,6-bisphosphate + H2O <=> D-Fructose 6-phosphate + Orthophosphate (R00762, EC 3.1.3.11). Catalysed by fructose-1,6-bisphosphatase II: glpX (CULC0102_0893).
7) D-Fructose 6-phosphate + D-Glyceraldehyde 3-phosphate <=> D-Erythrose 4-phosphate + D-Xylulose 5-phosphate (R01067, EC 2.2.1.1). Catalysed by transketolase: tkt (CULC0102_1328).
8) D-Erythrose 4-phosphate + Glycerone phosphate => Sedoheptulose 1,7-bisphosphate. Sedoheptulose 1,7-bisphosphate <=> Glycerone phosphate + D-Erythrose 4-phosphate (R01829, EC 4.1.2.13). Catalysed by fructose-bisphosphate aldolase, class II: fba.
9) From the product of step 7: D-Erythrose 4-phosphate + D-Fructose 6-phosphate => Sedoheptulose 7-phosphate + D-Glyceraldehyde 3-phosphate. Sedoheptulose 7-phosphate + D-Glyceraldehyde 3-phosphate <=> D-Erythrose 4-phosphate + D-Fructose 6-phosphate (R08575, EC 2.2.1.2). Catalysed by transaldolase: tal (CULC0102_1329).
10) From the product of step 8: Sedoheptulose 1,7-bisphosphate => Sedoheptulose 7-phosphate. Reaction R01845. No gene is listed for this step.
11) Sedoheptulose 7-phosphate + D-Glyceraldehyde 3-phosphate <=> D-Ribose 5-phosphate + D-Xylulose 5-phosphate (R01641, EC 2.2.1.1). Catalysed by transketolase: tkt.
12) D-Ribose 5-phosphate <=> D-Ribulose 5-phosphate (R01056, EC 5.3.1.6). Catalysed by ribose 5-phosphate isomerase B: rpi (CULC0102_1821).
13) From the product of step 11: D-Xylulose 5-phosphate => D-Ribulose 5-phosphate. D-Ribulose 5-phosphate <=> D-Xylulose 5-phosphate (R01529, EC 5.1.3.1). Catalysed by ribulose-phosphate 3-epimerase: rpe (CULC0102_1347).
14) D-Ribulose 5-phosphate => D-Ribulose 1,5-bisphosphate. Reaction R01523. No gene is listed for this step.

Modules complete in this genome
CAM (Crassulacean acid metabolism), dark (M00168)
